# beta-Lactam resistance - Listeria monocytogenes CLIP 80459 (serotype 4b)
KEGG pathway lmc01501
Organism: Listeria monocytogenes CLIP 80459 (serotype 4b) (Prokaryotes > Bacteria > Bacilli > Listeria)
The steps and any description are KEGG's general ones. This genome's genes are matched to them by orthology.
Class: Human Diseases > Drug resistance: antimicrobial

[Interactions and regulation (reference wiring, genes placed by orthology)]
* beta-Lactam antibiotics inhibits pbpA, Lm4b_02256 [pbp2A] and Lm4b_02719 [abcA].
* beta-Lactam antibiotics indirectly activates Lm4b_02223 [oppA] group (Lm4b_02223 [oppA], Lm4b_02222 [oppB], Lm4b_02221 [oppC], Lm4b_02220 [oppD], Lm4b_02219 [oppF]).

[Genes]
* Lm4b_02223: Putative pheromone ABC transporter (binding protein) [K15580]
* Lm4b_02222: Putative oligopeptide ABC transporter (permease) [K15581]
* Lm4b_02221: Putative oligopeptide ABC transporter (permease) [K15582]
* Lm4b_02220: Putative oligopeptide ABC transporter (ATP-binding protein) [K15583]
* Lm4b_02219: Putative oligopeptide ABC transporter (ATP-binding protein) [K10823]
* Lm4b_02719: Putative ABC transporter (ATP-binding protein) [K18104; EC 7.6.2.2]
* pbpA (Lm4b_01909): Putative penicillin-binding protein 2A [K05366; EC 2.4.99.28, 3.4.16.4]
* Lm4b_02256: Putative penicillin-binding protein [K12555; EC 2.4.99.28, 3.4.16.4]
